Cardiolipin Biosynthesis CL(i-14:0/16:0/17:0/23:0) (SMP0315608)

Organism: Mus musculus
Category: Metabolite Pathway / Metabolic

Description:
Cardiolipin (CL) is an important component of the inner mitochondrial membrane where it constitutes about 20% of the total lipid composition. It is essential for the optimal function of numerous enzymes that are involved in mitochondrial energy metabolism (Wikipedia). Cardiolipin biosynthesis occurs mainly in the mitochondria, but there also exists an alternative synthesis route for CDP-diacylglycerol that takes place in the endoplasmic reticulum. This second route may supplement this pathway. All membrane-localized enzymes are coloured dark green in the image. First, dihydroxyacetone phosphate (or glycerone phosphate) from glycolysis is used by the cytosolic enzyme glycerol-3-phosphate dehydrogenase [NAD(+)] to synthesize sn-glycerol 3-phosphate. Second, the mitochondrial outer membrane enzyme glycerol-3-phosphate acyltransferase esterifies an acyl-group to the sn-1 position of sn-glycerol 3-phosphate to form 1-acyl-sn-glycerol 3-phosphate (lysophosphatidic acid or LPA). Third, the enzyme 1-acyl-sn-glycerol-3-phosphate acyltransferase converts LPA into phosphatidic acid (PA or 1,2-diacyl-sn-glycerol 3-phosphate) by esterifying an acyl-group to the sn-2 position of the glycerol backbone. PA is then transferred to the inner mitochondrial membrane to continue cardiolipin synthesis. Fourth, magnesium-dependent phosphatidate cytidylyltransferase catalyzes the conversion of PA into CDP-diacylglycerol. Fifth, CDP-diacylglycerol--glycerol-3-phosphate 3-phosphatidyltransferase synthesizes phosphatidylglycerophosphate (PGP). Sixth, phosphatidylglycerophosphatase and protein-tyrosine phosphatase dephosphorylates PGP to form phosphatidylglycerol (PG). Last, cardiolipin synthase catalyzes the synthesis of cardiolipin by transferring a phosphatidyl group from a second CDP-diacylglycerol to PG. It requires a divalent metal cation cofactor.

References:
PMID 3027100, PMID 3755721, PMID 3015943, PMID 1721057, PMID 16682971, PMID 16141072